One subsystem of Path2Models BMID000000140207, a genome-scale metabolic model of Rickettsia prowazekii (strain Madrid E): 21 reactions and 26 genes.
The model assigns no subsystems; reactions are grouped by the KEGG pathway of their KEGG reaction, so a group may be only a fragment of its pathway. Arrows are two-way because the pipeline did not curate directions.

1. Succinate:CoA ligase (ADP-forming), EC 6.2.1.4, 6.2.1.5
   ADP + phosphate + succinyl-CoA(5-) <-> CoA + succinate(2-) + ATP  (intracellular)
   Genes: RP432 or RP433
   KEGG R00405

2. Succinate:(acceptor) oxidoreductase, EC 1.3.5.1, 1.3.99.1
   H(+) + succinate(2-) + FAD <-> H(+) + FADH2 + fumarate(2-)  (intracellular)
   Genes: RP044 or RP126 or RP127 or RP128
   KEGG R00408

3. (S)-malate hydro-lyase (fumarate-forming), EC 4.2.1.2
   H2O + fumarate(2-) <-> (S)-malate  (intracellular)
   Genes: RP665
   KEGG R01082

4. (S)-malate:NAD+ oxidoreductase, EC 1.1.1.299, 1.1.1.37, 1.1.1.38
   H(+) + NADH(2-) + oxaloacetate <-> NAD(+) + (S)-malate  (intracellular)
   Genes: RP376
   KEGG R00342

5. succinyl-CoA:malate CoA-transferase, EC 2.8.3.-
   succinyl-CoA(5-) + (S)-malate <-> (S)-malyl-CoA + succinate(2-)  (intracellular)
   Genes: RP432 or RP433
   KEGG R00406

6. (S)-3-Hydroxybutanoyl-CoA:NAD+ oxidoreductase, EC 1.1.1.157, 1.1.1.211, 1.1.1.35
   H(+) + NADH(2-) + acetoacetyl-CoA(4-) <-> (S)-3-hydroxybutanoyl-CoA(4-) + NAD(+)  (intracellular)
   Genes: RP560
   KEGG R01975

7. (S)-3-Hydroxybutanoyl-CoA hydro-lyase, EC 4.2.1.-, 4.2.1.116, 4.2.1.17, 4.2.1.55
   H2O + crotonoyl-CoA(4-) <-> (S)-3-hydroxybutanoyl-CoA(4-)  (intracellular)
   Genes: RP560
   KEGG R03026

8. isocitrate hydro-lyase (cis-aconitate-forming), EC 4.2.1.3
   H2O + cis-aconitate(3-) <-> isocitrate(3-)  (intracellular)
   Genes: RP799
   KEGG R01900

9. Isocitrate:NADP+ oxidoreductase (decarboxylating), EC 1.1.1.42
   CO(2) + 2-oxoglutarate + NADPH <-> NADP(+) + isocitrate(3-)  (intracellular)
   Genes: RP265
   KEGG R00267

10. 5,10-methylenetetrahydrofolate:NADP+ oxidoreductase, EC 1.5.1.5
   (6R)-5,10-methylenetetrahydrofolate + NADP(+) <-> (6R)-5,10-methenyltetrahydrofolate + NADPH  (intracellular)
   Genes: RP515
   KEGG R01220

11. 5,10-Methenyltetrahydrofolate 5-hydrolase (decyclizing), EC 3.5.4.9, 6.3.4.3
   H2O + (6R)-5,10-methenyltetrahydrofolate <-> H(+) + 10-formyltetrahydrofolate(2-)  (intracellular)
   Genes: RP515
   KEGG R01655

12. citrate hydro-lyase (cis-aconitate-forming), EC 4.2.1.3, 4.2.1.4
   H2O + cis-aconitate(3-) <-> citrate  (intracellular)
   Genes: RP799
   KEGG R01325

13. acetyl-CoA:oxaloacetate C-acetyltransferase [(pro-S)-carboxymethyl-forming, ADP-phosphorylating], EC 2.3.3.8, 4.1.3.6
   CoA + citrate + ATP <-> acetyl-CoA(4-) + oxaloacetate + ADP + phosphate  (intracellular)
   Genes: RP844
   KEGG R00352

14. Acetyl-CoA:acetyl-CoA C-acetyltransferase, EC 2.3.1.16, 2.3.1.9
   CoA + acetoacetyl-CoA(4-) <-> 2 acetyl-CoA(4-)  (intracellular)
   Genes: RP737
   KEGG R00238

15. acetyl-CoA:phosphate acetyltransferase, EC 2.3.1.8
   CoA + acetyl phosphate(2-) <-> acetyl-CoA(4-) + phosphate  (intracellular)
   Genes: RP109
   KEGG R00230

16. pyruvate:ferredoxin 2-oxidoreductase (CoA-acetylating), EC 1.2.7.-, 1.2.7.1
   H(+) + CO(2) + reduced ferredoxin + acetyl-CoA(4-) <-> CoA + oxidized ferredoxin + pyruvate  (intracellular)
   Genes: RP261 or RP262 or RP460 or RP530 or RP805
   KEGG R01196

17. 2-oxoglutarate:ferredoxin oxidoreductase (decarboxylating), EC 1.2.7.3
   2 H(+) + CO(2) + 2 reduced ferredoxin + succinyl-CoA(5-) <-> CoA + 2 oxidized ferredoxin + 2-oxoglutarate  (intracellular)
   Genes: RP179 or RP180 or RP460 or RP805
   KEGG R01197

18. ATP:pyruvate,phosphate phosphotransferase, EC 2.7.9.1
   pyruvate + ATP + phosphate <-> H(+) + diphosphate(3-) + AMP + phosphoenolpyruvate  (intracellular)
   Genes: RP492
   KEGG R00206

19. Propanoyl-CoA:carbon-dioxide ligase (ADP-forming), EC 6.4.1.3
   H(+) + (S)-methylmalonyl-CoA(5-) + ADP + phosphate <-> ATP + bicarbonate + propionyl-CoA(4-)  (intracellular)
   Genes: RP618 or RP619
   KEGG R01859

20. ATP:acetate phosphotransferase, EC 2.7.2.1, 2.7.2.15
   acetyl phosphate(2-) + ADP <-> acetate + ATP  (intracellular)
   Genes: RP110
   KEGG R00315

21. 3-Hydroxypropionyl-CoA hydro-lyase, EC 4.2.1.116, 4.2.1.17
   H2O + acryloyl-CoA(4-) <-> 3-hydroxypropanoyl-CoA(4-)  (intracellular)
   Genes: RP560
   KEGG R03045

Genes: RP432, RP433, RP665, RP799, RP376, RP560, RP737, RP618, RP619, RP109, RP110, RP265, RP492, RP044, RP126, RP127, RP128, RP515, RP261, RP262, RP460, RP530, RP805, RP844, RP179, RP180

Subsystem: Carbon fixation pathways in prokaryotes